Murein Biosynthesis in an organism or community that the file does not name
Subsystem of lane122s000521_bin.1.s (franciscozorrilla/soil_auxo), a genome-scale metabolic model of an organism or community that the file does not name. It holds 12 reactions and 8 genes.
The model file names no subsystems; reactions are grouped by the subsystem or pathway that their identifiers have in BiGG, VMH, KEGG or MetaCyc, so a group may be only a fragment of its pathway.

1. Murein D,D-carboxypeptidase (murein5p3p) (periplasm), EC 3.4.16.4
   H2O + Two linked disacharide pentapeptide and tripeptide murein units (uncrosslinked, middle of chain) -> D-Alanine + Two linked disacharide tetrapeptide and tripeptide murein units (uncrosslinked, middle of chain)  (periplasm)
   Genes: NODE_13_length_151109_cov_120_197971_31 or NODE_2_length_626052_cov_98_809841_11

2. Murein L,D-carboxypeptidase (murein4p3p) (periplasm), EC 3.4.17.13
   H2O + Two linked disacharide tetrapeptide and tripeptide murein units (uncrosslinked, middle of chain) -> D-Alanine + Two linked disacharide tripeptide murein units (uncrosslinked, middle of chain)  (periplasm)

3. Murein polymerizing transglycosylase
   2 Undecaprenyl-diphospho-N-acetylmuramoyl-(N-acetylglucosamine)-L-ala-D-glu-meso-2,6-diaminopimeloyl-D-ala-D-ala [cytosol] -> 2 H+ [cytosol] + Two linked disacharide pentapeptide murein units (uncrosslinked, middle of chain) [periplasm] + 2 Undecaprenyl diphosphate [cytosol]
   Genes: NODE_13_length_151109_cov_120_197971_17 or NODE_7_length_262051_cov_130_640243_55 or NODE_9_length_232466_cov_105_359729_102

4. Murein crosslinking transpeptidase 1A:(A2pm->D-ala) (periplasm)
   Two linked disacharide pentapeptide murein units (uncrosslinked, middle of chain) -> D-Alanine + Two disacharide linked murein units, pentapeptide crosslinked tetrapeptide (A2pm->D-ala) (middle of chain)  (periplasm)
   Genes: NODE_17_length_97392_cov_102_281293_67 or NODE_2_length_626052_cov_98_809841_152 or NODE_2_length_626052_cov_98_809841_18 or NODE_7_length_262051_cov_130_640243_55

5. Murein D,D-carboxypeptidase (murein5px4p) (periplasm), EC 3.4.16.4
   H2O + Two disacharide linked murein units, pentapeptide crosslinked tetrapeptide (A2pm->D-ala) (middle of chain) -> D-Alanine + Two disacharide linked murein units, tetrapeptide corsslinked tetrapeptide (A2pm->D-ala) (middle of chain)  (periplasm)
   Genes: NODE_13_length_151109_cov_120_197971_31 or NODE_2_length_626052_cov_98_809841_11

6. Murein crosslinking transpeptidase 1B:(A2pm->A2pm) (periplasm)
   Two linked disacharide pentapeptide murein units (uncrosslinked, middle of chain) -> D-Alanyl-D-alanine + Two disacharide linked murein units, pentapeptide corsslinked tripeptide (A2pm->A2pm) (middle of chain)  (periplasm)
   Genes: NODE_17_length_97392_cov_102_281293_67 or NODE_7_length_262051_cov_130_640243_55

7. Murein D,D-carboxypeptidase (murein5p5p) (periplasm), EC 3.4.16.4
   H2O + Two linked disacharide pentapeptide murein units (uncrosslinked, middle of chain) -> D-Alanine + Two linked disacharide pentapeptide and tetrapeptide murein units (uncrosslinked, middle of chain)  (periplasm)
   Genes: NODE_13_length_151109_cov_120_197971_31 or NODE_2_length_626052_cov_98_809841_11

8. Murein D,D-carboxypeptidase (murein5p4p) (periplasm), EC 3.4.16.4
   H2O + Two linked disacharide pentapeptide and tetrapeptide murein units (uncrosslinked, middle of chain) -> D-Alanine + Two linked disacharide tetrapeptide murein units (uncrosslinked, middle of chain)  (periplasm)
   Genes: NODE_13_length_151109_cov_120_197971_31 or NODE_2_length_626052_cov_98_809841_11

9. Murein L,D-carboxypeptidase (murein4p4p) (periplasm), EC 3.4.17.13
   H2O + Two linked disacharide tetrapeptide murein units (uncrosslinked, middle of chain) -> D-Alanine + Two linked disacharide tetrapeptide and tripeptide murein units (uncrosslinked, middle of chain)  (periplasm)

10. Murein polymerizing transglycosylase 2 (three linked units)
   Two linked disacharide pentapeptide murein units (uncrosslinked, middle of chain) [periplasm] + Undecaprenyl-diphospho-N-acetylmuramoyl-(N-acetylglucosamine)-L-ala-D-glu-meso-2,6-diaminopimeloyl-D-ala-D-ala [cytosol] -> H+ [cytosol] + Three linked disacharide pentapeptide murein units (uncrosslinked, middle of chain) [periplasm] + Undecaprenyl diphosphate [cytosol]
   Genes: NODE_7_length_262051_cov_130_640243_55

11. Murein crosslinking transpeptidase 1A:(A2pm->D-ala) (periplasm)
   Three linked disacharide pentapeptide murein units (uncrosslinked, middle of chain) -> 2 D-Alanine + Three disacharide linked murein units (pentapeptide crosslinked tetrapeptide (A2pm->D-ala) tetrapeptide corsslinked tetrapeptide (A2pm->D-ala)) (middle of chain)  (periplasm)
   Genes: NODE_17_length_97392_cov_102_281293_67 or NODE_2_length_626052_cov_98_809841_152 or NODE_2_length_626052_cov_98_809841_18 or NODE_7_length_262051_cov_130_640243_55

12. Murein D,D-carboxypeptidase (murein5px4px4p) (periplasm), EC 3.4.16.4
   H2O + Three disacharide linked murein units (pentapeptide crosslinked tetrapeptide (A2pm->D-ala) tetrapeptide corsslinked tetrapeptide (A2pm->D-ala)) (middle of chain) -> D-Alanine + Three disacharide linked murein units (tetrapeptide crosslinked tetrapeptide (A2pm->D-ala) & tetrapeptide corsslinked tetrapeptide (A2pm->D-ala)) (middle of chain)  (periplasm)
   Genes: NODE_13_length_151109_cov_120_197971_31 or NODE_2_length_626052_cov_98_809841_11